A KEGG organism pathway
Organism: Campylobacter jejuni subsp. jejuni 00-6200 (Prokaryotes > Bacteria > Campylobacterota > Campylobacter)
The steps and any description are KEGG's general ones. This genome's genes are matched to them by orthology.

Reaction sequence 1
1. Pyruvate => (S)-2-Acetolactate. (S)-2-Acetolactate + CO2 <=> 2 Pyruvate (R00226, EC 2.2.1.6). Catalysed by acetolactate synthase I/II/III large subunit: PJ18_02870; acetolactate synthase I/III small subunit: PJ18_02875.
2. (S)-2-Acetolactate <=> 3-Hydroxy-3-methyl-2-oxobutanoic acid (R05071, EC 1.1.1.86). Catalysed by ketol-acid reductoisomerase: PJ18_03150.
3. 3-Hydroxy-3-methyl-2-oxobutanoic acid <=> (R)-2,3-Dihydroxy-3-methylbutanoate. (R)-2,3-Dihydroxy-3-methylbutanoate + NADP+ <=> 3-Hydroxy-3-methyl-2-oxobutanoic acid + NADPH + H+ (R04440, EC 1.1.1.86). Catalysed by ketol-acid reductoisomerase: PJ18_03150.
  Alternative to steps 2-3: (S)-2-Acetolactate => (R)-2,3-Dihydroxy-3-methylbutanoate. (R)-2,3-Dihydroxy-3-methylbutanoate + NADP+ <=> (S)-2-Acetolactate + NADPH + H+ (R04439, EC 1.1.1.86). Catalysed by ketol-acid reductoisomerase: PJ18_03150.
4. (R)-2,3-Dihydroxy-3-methylbutanoate => 3-Methyl-2-oxobutanoic acid. (R)-2,3-Dihydroxy-3-methylbutanoate <=> 3-Methyl-2-oxobutanoic acid + H2O (R04441, EC 4.2.1.9). Catalysed by dihydroxy-acid dehydratase: PJ18_00060.
5. 3-Methyl-2-oxobutanoic acid => L-Valine. L-Valine + 2-Oxoglutarate <=> 3-Methyl-2-oxobutanoic acid + L-Glutamate (R01214, EC 2.6.1.42). Catalysed by branched-chain amino acid aminotransferase: PJ18_01295.
6. New starting compound: 2-Oxobutanoate => (S)-2-Aceto-2-hydroxybutanoate. Pyruvate + 2-Oxobutanoate <=> (S)-2-Aceto-2-hydroxybutanoate + CO2 (R08648, EC 2.2.1.6). Catalysed by acetolactate synthase I/II/III large subunit: PJ18_02870; acetolactate synthase I/III small subunit: PJ18_02875.
7. (S)-2-Aceto-2-hydroxybutanoate <=> (R)-3-Hydroxy-3-methyl-2-oxopentanoate (R05069, EC 1.1.1.86). Catalysed by ketol-acid reductoisomerase: PJ18_03150.
8. (R)-3-Hydroxy-3-methyl-2-oxopentanoate <=> (R)-2,3-Dihydroxy-3-methylpentanoate. (R)-2,3-Dihydroxy-3-methylpentanoate + NADP+ <=> (R)-3-Hydroxy-3-methyl-2-oxopentanoate + NADPH + H+ (R05068, EC 1.1.1.86). Catalysed by ketol-acid reductoisomerase: PJ18_03150.
9. (R)-2,3-Dihydroxy-3-methylpentanoate => (S)-3-Methyl-2-oxopentanoic acid. (R)-2,3-Dihydroxy-3-methylpentanoate <=> (S)-3-Methyl-2-oxopentanoic acid + H2O (R05070, EC 4.2.1.9). Catalysed by dihydroxy-acid dehydratase: PJ18_00060.
10. (S)-3-Methyl-2-oxopentanoic acid => L-Isoleucine. L-Isoleucine + 2-Oxoglutarate <=> (S)-3-Methyl-2-oxopentanoic acid + L-Glutamate (R02199, EC 2.6.1.42). Catalysed by branched-chain amino acid aminotransferase: PJ18_01295.

Reaction sequence 2
1. 3-Methyl-2-oxobutanoic acid + Acetyl-CoA => alpha-Isopropylmalate. alpha-Isopropylmalate + CoA <=> Acetyl-CoA + 3-Methyl-2-oxobutanoic acid + H2O (R01213, EC 2.3.3.13). Catalysed by 2-isopropylmalate synthase: PJ18_08735.
2. alpha-Isopropylmalate <=> (2R,3S)-3-Isopropylmalate. alpha-Isopropylmalate <=> 2-Isopropylmaleate + H2O (R03968, EC 4.2.1.33). Catalysed by 3-isopropylmalate/(R)-2-methylmalate dehydratase large subunit: PJ18_08725; 3-isopropylmalate/(R)-2-methylmalate dehydratase small subunit: leuD (PJ18_08720). Then: (2R,3S)-3-Isopropylmalate <=> 2-Isopropylmaleate + H2O (R04001, EC 4.2.1.33). Catalysed by 3-isopropylmalate/(R)-2-methylmalate dehydratase large subunit: PJ18_08725; 3-isopropylmalate/(R)-2-methylmalate dehydratase small subunit: leuD.
3. (2R,3S)-3-Isopropylmalate => 4-Methyl-2-oxopentanoate. (2R,3S)-3-Isopropylmalate + NAD+ <=> (2S)-2-Isopropyl-3-oxosuccinate + NADH + H+ (R04426, EC 1.1.1.85). Catalysed by 3-isopropylmalate dehydrogenase: PJ18_08730. Then: 4-Methyl-2-oxopentanoate + CO2 <=> (2S)-2-Isopropyl-3-oxosuccinate (R01652). Non-enzymatic.

Reaction sequence 3 (genes listed for only part of it)
1. Pyruvate => (R)-2-Methylmalate. Reaction R07399. No gene is listed for this step.
2. (R)-2-Methylmalate => 2-Methylmaleate. (R)-2-Methylmalate <=> 2-Methylmaleate + H2O (R03896, EC 4.2.1.35). Catalysed by 3-isopropylmalate/(R)-2-methylmalate dehydratase large subunit: PJ18_08725; 3-isopropylmalate/(R)-2-methylmalate dehydratase small subunit: leuD.
3. 2-Methylmaleate => D-erythro-3-Methylmalate. 2-Methylmaleate + H2O <=> D-erythro-3-Methylmalate (R03898, EC 4.2.1.35). Catalysed by 3-isopropylmalate/(R)-2-methylmalate dehydratase large subunit: PJ18_08725; 3-isopropylmalate/(R)-2-methylmalate dehydratase small subunit: leuD.
4. D-erythro-3-Methylmalate => 2-Oxobutanoate. 2-Oxobutanoate + CO2 + NADH + H+ <=> D-erythro-3-Methylmalate + NAD+ (R00994, EC 1.1.1.85). Catalysed by 3-isopropylmalate dehydrogenase: PJ18_08730.

Further reactions
  L-Threonine => 2-Oxobutanoate. L-Threonine <=> 2-Oxobutanoate + Ammonia (R00996, EC 4.3.1.19). Catalysed by threonine dehydratase: PJ18_04080.
  L-Leucine <=> 4-Methyl-2-oxopentanoate. L-Leucine + 2-Oxoglutarate <=> 4-Methyl-2-oxopentanoate + L-Glutamate (R01090, EC 2.6.1.42). Catalysed by branched-chain amino acid aminotransferase: PJ18_01295.

The pathway described above: Valine, leucine and isoleucine biosynthesis - Campylobacter jejuni subsp. jejuni 00-6200
KEGG pathway cjw00290
Class: Metabolism > Amino acid metabolism

Modules complete in this genome
  Valine/isoleucine biosynthesis, pyruvate => valine / 2-oxobutanoate => isoleucine (M00019)
  Isoleucine biosynthesis, threonine => 2-oxobutanoate => isoleucine (M00570)
  Leucine biosynthesis, 2-oxoisovalerate => 2-oxoisocaproate (M00432)
